# Carbon fixation in photosynthetic organisms - Paenibacillus sp. S02
KEGG pathway pasz00710
Organism: Paenibacillus sp. S02 (Prokaryotes > Bacteria > Bacilli > Paenibacillus)
The steps and any description are KEGG's general ones. This genome's genes are matched to them by orthology.
Only part of this genome's gene assignments is listed here.
Class: Metabolism > Energy metabolism

CAM (Crassulacean acid metabolism), dark (module M00168, complete in this genome):
1) Phosphoenolpyruvate + CO2 => Oxaloacetate. Orthophosphate + Oxaloacetate <=> H2O + Phosphoenolpyruvate + CO2 (R00345, EC 4.1.1.31). Catalysed by phosphoenolpyruvate carboxylase: ppc (KAI36_04696).
2) Oxaloacetate => (S)-Malate. (S)-Malate + NAD+ <=> Oxaloacetate + NADH + H+ (R00342, EC 1.1.1.37). Catalysed by malate dehydrogenase: mdh (KAI36_01699).

Reductive pentose phosphate cycle (Calvin cycle) (module M00165, partly present):
1) CO2 + D-Ribulose 1,5-bisphosphate => 3-Phospho-D-glycerate. Reaction R00024.
2) 3-Phospho-D-glycerate => 3-Phospho-D-glyceroyl phosphate. ATP + 3-Phospho-D-glycerate <=> ADP + 3-Phospho-D-glyceroyl phosphate (R01512, EC 2.7.2.3). Catalysed by phosphoglycerate kinase: pgk (KAI36_00194).
3) 3-Phospho-D-glyceroyl phosphate => D-Glyceraldehyde 3-phosphate. D-Glyceraldehyde 3-phosphate + Orthophosphate + NAD+ <=> 3-Phospho-D-glyceroyl phosphate + NADH + H+ (R01061, EC 1.2.1.12). Catalysed by glyceraldehyde 3-phosphate dehydrogenase (phosphorylating): gap (KAI36_00193).
4) D-Glyceraldehyde 3-phosphate <=> Glycerone phosphate (R01015, EC 5.3.1.1). Catalysed by triosephosphate isomerase (TIM): tpiA (KAI36_00195).
5) D-Glyceraldehyde 3-phosphate + Glycerone phosphate => D-Fructose 1,6-bisphosphate. D-Fructose 1,6-bisphosphate <=> Glycerone phosphate + D-Glyceraldehyde 3-phosphate (R01068, EC 4.1.2.13). Catalysed by fructose-bisphosphate aldolase, class II: fba (KAI36_00141).
6) D-Fructose 1,6-bisphosphate => D-Fructose 6-phosphate. D-Fructose 1,6-bisphosphate + H2O <=> D-Fructose 6-phosphate + Orthophosphate (R00762, EC 3.1.3.11). Catalysed by fructose-1,6-bisphosphatase II: glpX (KAI36_02325).
7) D-Fructose 6-phosphate + D-Glyceraldehyde 3-phosphate <=> D-Erythrose 4-phosphate + D-Xylulose 5-phosphate (R01067, EC 2.2.1.1). Catalysed by transketolase: tkt (KAI36_01366), aptA (KAI36_03356), aptB (KAI36_03357).
8) D-Erythrose 4-phosphate + Glycerone phosphate => Sedoheptulose 1,7-bisphosphate. Sedoheptulose 1,7-bisphosphate <=> Glycerone phosphate + D-Erythrose 4-phosphate (R01829, EC 4.1.2.13). Catalysed by fructose-bisphosphate aldolase, class II: fba.
9) From the product of step 7: D-Erythrose 4-phosphate + D-Fructose 6-phosphate => Sedoheptulose 7-phosphate + D-Glyceraldehyde 3-phosphate. Sedoheptulose 7-phosphate + D-Glyceraldehyde 3-phosphate <=> D-Erythrose 4-phosphate + D-Fructose 6-phosphate (R08575, EC 2.2.1.2). Catalysed by transaldolase: tal (KAI36_01940).
10) From the product of step 8: Sedoheptulose 1,7-bisphosphate => Sedoheptulose 7-phosphate. Reaction R01845.
11) Sedoheptulose 7-phosphate + D-Glyceraldehyde 3-phosphate <=> D-Ribose 5-phosphate + D-Xylulose 5-phosphate (R01641, EC 2.2.1.1). Catalysed by transketolase: tkt, aptA, aptB.
12) D-Ribose 5-phosphate <=> D-Ribulose 5-phosphate (R01056, EC 5.3.1.6). Catalysed by ribose 5-phosphate isomerase A: rpiA (KAI36_01947); ribose 5-phosphate isomerase B: rpiB (KAI36_00634).
13) From the product of step 11: D-Xylulose 5-phosphate => D-Ribulose 5-phosphate. Reaction R01529.
14) D-Ribulose 5-phosphate => D-Ribulose 1,5-bisphosphate. Reaction R01523.

Further reactions:
Pyruvate => Phosphoenolpyruvate. ATP + Pyruvate + Orthophosphate <=> AMP + Phosphoenolpyruvate + Diphosphate (R00206, EC 2.7.9.1). Catalysed by pyruvate, orthophosphate dikinase: ppdK (KAI36_00277).

Modules complete in this genome:
CAM (Crassulacean acid metabolism), dark (M00168)
